One subsystem of KBase model GCF_000953635.1, a genome-scale metabolic model of Legionella micdadei: 5 reactions and 8 genes.
The model file names no subsystems; reactions are grouped by the subsystem or pathway that their identifiers have in BiGG, VMH, KEGG or MetaCyc, so a group may be only a fragment of its pathway.

1. gamma-L-Glutamyl-L-cysteine:glycine ligase (ADP-forming), EC 6.3.2.3
   ATP + Glycine + gamma-Glutamylcysteine → ADP + Phosphate + GSH + H+  (cytosol)
   Genes: LMI_RS11965

2. Glutathione:hydrogen-peroxide oxidoreductase, EC 1.11.1.9
   H2O2 + 2 GSH → 2 H2O + Oxidized glutathione  (cytosol)
   Genes: LMI_RS12960

3. glutathione:NADP+ oxidoreductase, EC 1.6.4.2, 1.8.1.7
   NADP + 2 GSH ⇌ NADPH + H+ + Oxidized glutathione  (cytosol)
   Genes: LMI_RS02785

4. glutathione gamma-glutamylaminopeptidase, EC 2.3.2.2, 3.4.19.13
   H2O + GSH ⇌ L-Glutamate + Cys-Gly  (cytosol)
   Genes: LMI_RS01420

5. L-cysteinylglycine dipeptidase, EC 3.4.11.1, 3.4.11.2, 3.4.11.23
   H2O + Cys-Gly ⇌ Glycine + L-Cysteine  (cytosol)
   Genes: LMI_RS08825 or LMI_RS04530 or LMI_RS00990 or LMI_RS04520

Genes: LMI_RS11965, LMI_RS08825, LMI_RS04530, LMI_RS00990, LMI_RS04520, LMI_RS12960, LMI_RS01420, LMI_RS02785

Subsystem: Glutathione metabolism